Reactions with no subsystem in an organism or community that the file does not name
Subsystem of iSF_1195 (pascalaldo/bigg_models_data), a genome-scale metabolic model of an organism or community that the file does not name. It holds 13 reactions and 11 genes.

- 0.28742 L-Arginine [cytosol] + 0.129799 CTP [cytosol] + 7e-06 molybdopterin cytosine dinucleotide [cytosol] + 0.055234 L-Tryptophan [cytosol] + 0.024805 dTTP [cytosol] + 0.092056 L-Histidine [cytosol] + 0.209121 GTP [cytosol] + 0.214798 L-Proline [cytosol] + 0.008151 core oligosaccharide lipid A [extracellular space] + 0.008253 magnesium [cytosol] + 0.000223 5-Methyltetrahydrofolate [cytosol] + 0.000223 Menaquinol 8 [cytosol] + 0.03327 Putrescine [cytosol] + 0.000223 5,6,7,8-Tetrahydrofolate [cytosol] + 5.5e-05 Undecaprenyl diphosphate [cytosol] + 0.000223 chorismate [cytosol] + 0.499149 L-Alanine [cytosol] + 48.7529 H2O [cytosol] + 0.000223 S-Adenosyl-L-methionine [cytosol] + 0.000307 nickel [cytosol] + 0.437778 L-Leucine [cytosol] + 0.000223 Ubiquinol-8 [cytosol] + 0.000223 Adenosylcobalamin [cytosol] + 0.001961 Phosphatidylglycerol (dioctadec-11-enoyl, n-C18:1) [periplasm] + 3.1e-05 Malonyl-CoA [cytosol] + 0.00118 cardiolipin (tetraoctadec-11-enoyl, n-C18:1) [periplasm] + 0.255712 L-Glutamate [cytosol] + 0.595297 Glycine [cytosol] + 54.12 ATP [cytosol] + 0.18569 potassium [cytosol] + 0.000223 Pyridoxal 5'-phosphate [cytosol] + 7e-06 Molybdate [cytosol] + 2.4e-05 Co2+ [cytosol] + 0.282306 L-Isoleucine [cytosol] + 2.5e-05 [2Fe-2S] iron-sulfur cluster [cytosol] + 0.255712 L-Glutamine [cytosol] + 0.333448 L-Lysine [cytosol] + 0.000658 Mn2+ [cytosol] + 0.000223 Reduced glutathione [cytosol] + 3e-06 lipoate (protein bound) [cytosol] + 0.004957 phosphatidylethanolamine (dioctadec-11-enoyl, n-C18:1) [cytosol] + 0.180021 L-Phenylalanine [cytosol] + 0.004126 Sulfate [cytosol] + 0.411184 L-Valine [cytosol] + 0.000324 Zinc [cytosol] + 0.002288 Phosphatidylglycerol (dioctadec-11-enoyl, n-C18:1) [cytosol] + 0.001345 two linked disacharide tripeptide murein units (uncrosslinked, middle of chain) [periplasm] + 0.133993 L-Tyrosine [cytosol] + 0.000223 FAD [cytosol] + 0.006388 Fe2+ [cytosol] + 0.009618 phosphatidylethanolamine (dihexadec-9enoyl, n-C16:1) [cytosol] + 0.000223 2-Demethylmenaquinol 8 [cytosol] + 0.025612 dCTP [cytosol] + 0.012379 Ammonium [cytosol] + 0.001787 NAD+ [cytosol] + 0.005381 two linked disacharide tetrapeptide murein units (uncrosslinked, middle of chain) [periplasm] + 0.000279 Acetyl-CoA [cytosol] + 0.088988 L-Cysteine [cytosol] + 0.004892 Phosphatidylglycerol (dihexadecanoyl, n-C16:0) [periplasm] + 0.234232 L-Aspartate [cytosol] + 0.025612 dGTP [cytosol] + 0.004952 Chloride [cytosol] + 0.024732 phosphatidylethanolamine (dihexadec-9enoyl, n-C16:1) [periplasm] + 9.8e-05 Succinyl-CoA [cytosol] + 0.005448 two disacharide linked murein units, tetrapeptide corsslinked tetrapeptide (A2pm->D-ala) (middle of chain) [periplasm] + 0.000605 two disacharide linked murein units, tripeptide crosslinked tetrapeptide (A2pm->D-ala) (middle of chain) [periplasm] + 0.000673 three disacharide linked murein units (tetrapeptide crosslinked tetrapeptide (A2pm->D-ala) & tetrapeptide corsslinked tetrapeptide (A2pm->D-ala)) (middle of chain) [periplasm] + 0.000223 Riboflavin [cytosol] + 0.00229 cardiolipin (tetrahexadec-9-enoyl, n-C16:1) [periplasm] + 0.000223 Protoheme [cytosol] + 0.007428 Fe3+ [cytosol] + 0.000674 Cu2+ [cytosol] + 0.000223 Thiamine diphosphate [cytosol] + 4.5e-05 NADH [cytosol] + 0.012747 phosphatidylethanolamine (dioctadec-11-enoyl, n-C18:1) [periplasm] + 0.003805 Phosphatidylglycerol (dihexadec-9-enoyl, n-C16:1) [periplasm] + 0.154187 Glycogen [cytosol] + 0.000223 Heme O [cytosol] + 0.000248 [4Fe-4S] iron-sulfur cluster [cytosol] + 2e-06 Biotin [cytosol] + 0.234232 L-Asparagine [cytosol] + 0.002944 cardiolipin (tetrahexadecanoyl, n-C16:0) [periplasm] + 0.006744 Spermidine [cytosol] + 0.000223 5,10-Methylenetetrahydrofolate [cytosol] + 0.140101 UTP [cytosol] + 0.031798 phosphatidylethanolamine (dihexadecanoyl, n-C16:0) [periplasm] + 0.004952 Calcium [cytosol] + 0.246506 L-Threonine [cytosol] + 0.149336 L-Methionine [cytosol] + 0.024805 dATP [cytosol] + 0.000223 Siroheme [cytosol] + 0.000223 Enterochelin [cytosol] + 0.000168 CoA [cytosol] + 0.004439 Phosphatidylglycerol (dihexadec-9-enoyl, n-C16:1) [cytosol] + 0.209684 L-Serine [cytosol] + 0.000112 NADP+ [cytosol] + 0.000116 bis-molybdopterin guanine dinucleotide [cytosol] + 0.000223 10-Formyltetrahydrofolate [cytosol] + 0.012366 phosphatidylethanolamine (dihexadecanoyl, n-C16:0) [cytosol] + 0.005707 Phosphatidylglycerol (dihexadecanoyl, n-C16:0) [cytosol] + 0.000335 NADPH [cytosol] + 7e-06 molybdopterin guanine dinucleotide [cytosol] => 53.95 H+ [cytosol] + 53.95 ADP [cytosol] + 0.749831 Diphosphate [cytosol] + 53.9459 Phosphate [cytosol]. E. coli biomass objective function (iJO1366) - WT - with 53.95 GAM estimate, no gene assigned.
- 0.295792 L-Arginine [cytosol] + 0.133508 CTP [cytosol] + 0.056843 L-Tryptophan [cytosol] + 0.215792 L-Serine [cytosol] + 0.094738 L-Histidine [cytosol] + 0.004338 Sulfate [cytosol] + 0.221055 L-Proline [cytosol] + 0.000223 Siroheme [cytosol] + 0.000223 10-Formyltetrahydrofolate [cytosol] + 0.195193 potassium [cytosol] + 0.008675 magnesium [cytosol] + 0.000223 Riboflavin [cytosol] + 5.5e-05 Undecaprenyl diphosphate [cytosol] + 0.513689 L-Alanine [cytosol] + 48.6015 H2O [cytosol] + 0.026166 dTTP [cytosol] + 0.000223 5,6,7,8-Tetrahydrofolate [cytosol] + 2e-06 Biotin [cytosol] + 0.26316 L-Glutamate [cytosol] + 0.612638 Glycine [cytosol] + 54.1248 ATP [cytosol] + 0.006715 Fe2+ [cytosol] + 0.000223 Pyridoxal 5'-phosphate [cytosol] + 7e-06 Molybdate [cytosol] + 2.5e-05 Co2+ [cytosol] + 0.290529 L-Isoleucine [cytosol] + 2.6e-05 [2Fe-2S] iron-sulfur cluster [cytosol] + 0.000223 2-Octaprenyl-6-hydroxyphenol [cytosol] + 0.343161 L-Lysine [cytosol] + 0.000691 Mn2+ [cytosol] + 0.185265 L-Phenylalanine [cytosol] + 0.215096 GTP [cytosol] + 0.423162 L-Valine [cytosol] + 0.000341 Zinc [cytosol] + 0.000223 S-Adenosyl-L-methionine [cytosol] + 0.137896 L-Tyrosine [cytosol] + 0.000223 FAD [cytosol] + 0.054154 phosphatidylethanolamine (dihexadec-9enoyl, n-C16:1) [cytosol] + 0.027017 dCTP [cytosol] + 0.013013 Ammonium [cytosol] + 0.001831 NAD+ [cytosol] + 0.09158 L-Cysteine [cytosol] + 0.027017 dGTP [cytosol] + 0.005205 Chloride [cytosol] + 0.000223 5,10-Methylenetetrahydrofolate [cytosol] + 0.026166 dATP [cytosol] + 0.045946 phosphatidylethanolamine (dihexadecanoyl, n-C16:0) [periplasm] + 0.000223 Protoheme [cytosol] + 0.007808 Fe3+ [cytosol] + 0.000709 Cu2+ [cytosol] + 0.000223 Thiamine diphosphate [cytosol] + 0.017868 phosphatidylethanolamine (dihexadecanoyl, n-C16:0) [cytosol] + 0.00026 [4Fe-4S] iron-sulfur cluster [cytosol] + 0.241055 L-Asparagine [cytosol] + 0.26316 L-Glutamine [cytosol] + 0.241055 L-Aspartate [cytosol] + 0.144104 UTP [cytosol] + 0.253687 L-Threonine [cytosol] + 0.153686 L-Methionine [cytosol] + 0.019456 KDO(2)-lipid IV(A) [extracellular space] + 0.02106 phosphatidylethanolamine (dihexadec-9enoyl, n-C16:1) [periplasm] + 0.000576 CoA [cytosol] + 0.005205 Calcium [cytosol] + 0.013894 two disacharide linked murein units, pentapeptide crosslinked tetrapeptide (A2pm->D-ala) (middle of chain) [periplasm] + 0.000447 NADP+ [cytosol] + 0.000122 bis-molybdopterin guanine dinucleotide [cytosol] + 0.000323 nickel [cytosol] + 0.450531 L-Leucine [cytosol] => 0.773903 Diphosphate [cytosol] + 53.95 ADP [cytosol] + 53.95 H+ [cytosol] + 53.9457 Phosphate [cytosol]. E. coli biomass objective function (iJO1366) - core - with 53.95 GAM estimate, no gene assigned.
- NAD+ + Choline => H+ + Betaine aldehyde + NADH in the cytosol. choline dehydrogenase (EC 1.1.1, 1.1.1.1), encoded by SF1240 or SF3627.
- 2,3-dehydroadipyl-CoA + H2O => (3S)-3-Hydroxyadipyl-CoA in the cytosol. 2,3-dehydroadipyl-CoA hydratase (EC 4.2.1.17), encoded by SF3922 or SF2419.
- D-Sorbitol 6-phosphate + NADP+ => H+ + NADPH + Sorbose 1-phosphate in the cytosol. L-sorbosone dehydrogenase, encoded by SF4088.
- glucosyl-galactosyl-glucosyl-inner core oligosaccharide lipid A + UDPglucose => H+ + UDP + glucosyl-glucosyl-galactosyl-glucosyl-inner core oligosaccharide lipid A in the cytosol. glucosyltransferase III (LPS core synthesis), encoded by SF3664.
- 2-Octaprenyl-6-methoxy-1,4-benzoquinone + S-Adenosyl-L-methionine => H+ + 2-Octaprenyl-3-methyl-6-methoxy-1,4-benzoquinone + S-Adenosyl-L-homocysteine in the cytosol. URFGTT (EC 2.1.1.163, 2.1.1.201), encoded by SF3911.
- Raffinose + H2O => D-Fructose + Melibiose in the cytosol. raffinose hydrolyzing enzyme (EC 3.2.1.26), encoded by SF2430.
- L-Malate + FAD => Oxaloacetate + FADH2 in the cytosol. (S)-Malate:(acceptor) oxidoreductase (EC 1.1.5.4), encoded by mqo.
- 2-Demethylmenaquinone 8 + S-Adenosyl-L-methionine => H+ + S-Adenosyl-L-homocysteine + Menaquinone 8 in the cytosol. S-adenosylmethione:2-demethylmenaquinone methyltransferase, encoded by SF3911.
- Phenylpyruvate + O2 => CO2 + 2-Hydroxyphenylacetate in the cytosol. Phenylpyruvate:oxygen oxidoreductase (hydroxylating,decarboxylating) (EC 1.13.11.27), encoded by SF4283.
- H2O + Sucrose 6-phosphate => D-Fructose + D-Glucose 6-phosphate in the cytosol. beta-fructofuranosidase, encoded by SF2430.
- L-Malate [extracellular space] + Sodium [extracellular space] => L-Malate [periplasm] + Sodium [periplasm]. Na+/malate symporter, encoded by SF0891.

Genes: SF1240, SF3627, SF3922, SF2419, SF4088, SF3664, SF3911, SF2430, mqo, SF4283, SF0891